PWY-6387, PEPTIDOGLYCANSYN-PWY in an organism or community that the file does not name
Subsystem of Generated from BioCyc Pathway/Genome Database (SystemsBioinformatics/pub-data), a genome-scale metabolic model of an organism or community that the file does not name. It holds 8 reactions and 7 genes.

reaction | equation | compartment | EC | gene rule | PMID
GLUTRACE-RXN: L-Glutamate racemase | L-glutamate → D-glutamate | CCO-CYTOSOL | 5.1.1.3 | BP0053 | -
UDP-NACMURALA-GLU-LIG-RXN: UDP-N-acetylmuramoyl-L-alanine:D-glutamate ligase(ADP-forming) | UDP-N-acetyl-alpha-D-muramoyl-L-alanine + D-glutamate + ATP → UDP-N-acetyl-alpha-D-muramoyl-L-alanyl-D-glutamate + ADP + phosphate + H+ | CCO-CYTOSOL | 6.3.2.9 | BP3025 | -
UDP-NACMURALGLDAPLIG-RXN: UDP-N-acetylmuramoyl-L-alanyl-D-glutamate:meso-2,6- | UDP-N-acetyl-alpha-D-muramoyl-L-alanyl-D-glutamate + meso-diaminopimelate + ATP → UDP-N-acetyl-alpha-D-muramoyl-L-alanyl-gamma-D-glutamyl-meso-2,6-diaminopimelate + ADP + phosphate + H+ | CCO-CYTOSOL | 6.3.2.13 | BP3027 | -
UDP-NACMURALGLDAPAALIG-RXN: UDP-N-acetylmuramoyl-L-alanyl-D-glutamyl-meso-2,6- | UDP-N-acetyl-alpha-D-muramoyl-L-alanyl-gamma-D-glutamyl-meso-2,6-diaminopimelate + D-alanyl-D-alanine + ATP → UDP-N-acetyl-alpha-D-muramoyl-L-alanyl-gamma-D-glutamyl-meso-2,6-diaminopimeloyl-D-alanyl-D-alanine + ADP + phosphate + H+ | CCO-CYTOSOL | 6.3.2.10 | BP3027 | -
UDPNACETYLGLUCOSAMENOLPYRTRANS-RXN: Phosphoenolpyruvate:UDP-N-acetyl-D-glucosamine | UDP-N-acetyl-alpha-D-glucosamine + phosphoenolpyruvate → UDP-N-acetyl-alpha-D-glucosamine-enolpyruvate + phosphate | CCO-CYTOSOL | 2.5.1.7 | BP3766 | -
UDPNACETYLMURAMATEDEHYDROG-RXN: UDP-N-acetylmuramate:NADP+ oxidoreductase | UDP-N-acetyl-alpha-D-glucosamine-enolpyruvate + NADPH + H+ → UDP-N-acetyl-alpha-D-muramate + NADP+ | CCO-CYTOSOL | 1.3.1.98 | BP2510 | -
UDP-NACMUR-ALA-LIG-RXN: UDP-N-acetylmuramate:L-alanine ligase (ADP-forming) | UDP-N-acetyl-alpha-D-muramate + L-alanine + ATP → UDP-N-acetyl-alpha-D-muramoyl-L-alanine + ADP + phosphate + H+ | CCO-CYTOSOL | 6.3.2.8 | BP3022 | -
DALADALALIG-RXN: D-AlanineD-Alanine ligase (ADP-forming) | 2 D-alanine + ATP → D-alanyl-D-alanine + ADP + phosphate + H+ | CCO-CYTOSOL | 6.3.2.4 | BP3021 | -